Riboflavin metabolism in an organism or community that the file does not name
Subsystem of Escherichia_50 (cgj-tang/MAMBO_MCMC_run), a genome-scale metabolic model of an organism or community that the file does not name. It holds 7 reactions and 4 genes.
The model file names no subsystems; reactions are grouped by the subsystem or pathway that their identifiers have in BiGG, VMH, KEGG or MetaCyc, so a group may be only a fragment of its pathway.

1. 5-amino-6-(5-phosphoribitylamino)uracil:NADP+ 1'-oxidoreductase, EC 1.1.1.193
   NADP + 5-Amino-6--5-phosphoribitylaminouracil <-> NADPH + H+ + 5-Amino-6--5-phosphoribosylaminouracil  (cytosol_0)
   Genes: kb|g.3211.peg.1131

2. ATP:riboflavin 5'-phosphotransferase, EC 2.7.1.26
   ATP + Riboflavin <-> ADP + FMN  (cytosol_0)
   Genes: (kb|g.3211.peg.1803) and (kb|g.3211.peg.1803)

3. ATP:FMN adenylyltransferase, EC 2.7.7.2
   ATP + FMN -> PPi + FAD  (cytosol_0)
   Genes: (kb|g.3211.peg.1803) and (kb|g.3211.peg.1803)

4. GTP 7,8-8,9-dihydrolase (pyrophosphate-forming), EC 3.5.4.25
   3 H2O + GTP -> PPi + Formate + H+ + 2,5-Diamino-6-(5'-phosphoribosylamino)-4-pyrimidineone  (cytosol_0)
   Genes: kb|g.3211.peg.887

5. 2,5-Diamino-6-hydroxy-4-(5-phosphoribosylamino)-pyrimidine, EC 3.5.4.26
   H2O + H+ + 2,5-Diamino-6-(5'-phosphoribosylamino)-4-pyrimidineone -> NH3 + 5-Amino-6--5-phosphoribosylaminouracil  (cytosol_0)
   Genes: (kb|g.3211.peg.1131) and (kb|g.3211.peg.1131)

6. 3,4-Dihydroxy-2-butanone 4-phosphate synthase, EC 4.1.99.12
   D-Ribulose5-phosphate -> Formate + H+ + 3-4-dihydroxy-2-butanone4-phosphate  (cytosol_0)
   Genes: unknown gene and (kb|g.3211.peg.887)

7. 6,7-Dimethyl-8-(1-D-ribityl)lumazine:6,7-dimethyl-8-(1-D-ribityl), EC 2.5.1.78
   4--1-D-Ribitylamino-5-aminouracil + 3-4-dihydroxy-2-butanone4-phosphate <-> 2 H2O + Phosphate + H+ + 6-7-Dimethyl-8--1-D-ribityllumazine  (cytosol_0)
   Genes: kb|g.3211.peg.1107

Genes: kb|g.3211.peg.1131, kb|g.3211.peg.1803, kb|g.3211.peg.887, kb|g.3211.peg.1107